One subsystem of GCA_001077535.2 (dienerlab/2026_strain_course), a genome-scale metabolic model of an organism or community that the file does not name: 8 reactions and 10 genes.

reaction | equation | compartment | EC | gene rule | PMID
ATP phosphohydrolase (protein-secreting) | H2O + ATP -> Phosphate + H+ + ADP | cytosol | 7.1.2.2 | CP011968_1_2856 or CP011968_1_3393 or CP011968_1_2414 or CP011968_1_2852 or CP011968_1_3335 or CP011968_1_3454 or CP011968_1_993 | -
ATP phosphohydrolase (disaccharide-importing) | H2O [cytosol] + ATP [cytosol] + Amylotriose [extracellular space] -> Phosphate [cytosol] + H+ [cytosol] + ADP [cytosol] + Amylotriose [cytosol] | several | 7.5.2.1 | CP011968_1_2414 or CP011968_1_2852 or CP011968_1_3335 or CP011968_1_3454 or CP011968_1_993 | -
alpha-amylase | Starch <-> Dextrin | cytosol | 3.2.1.1 | CP011968_1_2135 or CP011968_1_2996 or CP011968_1_524 | -
alpha or beta glcosidase (acting on maltotridecaose) | Maltotridecaose-e0 + 6 H2O -> D-Glucose + 6 Maltose | extracellular space | 3.2.1.1 | CP011968_1_2135 or CP011968_1_2996 or CP011968_1_524 | -
Maltose-ABC transport | H2O [cytosol] + ATP [cytosol] + Maltose [extracellular space] -> Phosphate [cytosol] + H+ [cytosol] + Maltose [cytosol] + ADP [cytosol] | several | 3.6.3.18, 3.6.3.19, 3.A.1.1.- | CP011968_1_2414 or CP011968_1_2852 or CP011968_1_3335 or CP011968_1_3454 or CP011968_1_993 | -
alpha or beta glcosidase (acting on maltooctaose) | 3 H2O + Maltooctaose-e0 -> 4 Maltose | extracellular space | 3.2.1.1 | CP011968_1_2135 or CP011968_1_2996 or CP011968_1_524 | -
alpha or beta glcosidase (acting on maltohexose) | 2 H2O + Maltohexaose-e0 -> 3 Maltose | extracellular space | 3.2.1.1 | CP011968_1_2135 or CP011968_1_2996 or CP011968_1_524 | -
alpha or beta glcosidase (acting on maltoundecaose) | 5 H2O + Maltoundecaose-e0 -> D-Glucose + 5 Maltose | extracellular space | 3.2.1.1 | CP011968_1_2135 or CP011968_1_2996 or CP011968_1_524 | -

Subsystem: EXC-STARCH-N27